A1 (SystemsBioinformatics/pub-data): map00040
Organism: an organism or community that the file does not name
4 reactions and 5 genes.

1. UTP-glucose-1-phosphate uridylyltransferase (irreversible) (GALUi), EC 2.7.7.64, 2.7.7.9
   D-Glucose 1-phosphate + H+ + UTP C9H11N2O15P3 => Diphosphate + UDPglucose  (cytosol)
   Genes: BP3403

2. UDPglucose 6-dehydrogenase (UDPGD), EC 1.1.1.22
   UDPglucose + 2 NAD+ + H2O => UDP-D-glucuronate + 2 NADH + 3 H+  (cytosol)
   Genes: BP3728

3. Ribulose 5-phosphate 3-epimerase (RPE), EC 5.1.3.1
   D-Ribulose 5-phosphate <=> D-Xylulose 5-phosphate  (cytosol)
   Genes: BP3266

4. L-ribulose-phosphate 4-epimerase (RBP4E), EC 5.1.3.4
   L-Ribulose 5-phosphate <=> D-Xylulose 5-phosphate  (cytosol)
   Genes: (BP2662) or (BP1167)

Genes: BP3403, BP3266, BP3728, BP2662, BP1167